ccme_p (ZOROLOLO/Chroococcidiopsis_GEM): resorcinol degradation
Organism: an organism or community that the file does not name
3 reactions and 3 genes.

- H+ + NADH + Maleylacetate → NAD + 3-Oxoadipate in the cytosol. 3-oxoadipate:NAD+ oxidoreductase (EC 1.3.1.32), encoded by NZ_CP083761_1_3811 or NZ_CP083761_1_3982 or NZ_CP083761_1_847.
- H+ + NADPH + Maleylacetate → NADP + 3-Oxoadipate in the cytosol. 3-oxoadipate:NADP+ oxidoreductase (EC 1.3.1.32), encoded by NZ_CP083761_1_3811 or NZ_CP083761_1_3982 or NZ_CP083761_1_847.
- H+ + NADH + 5-Methylmaleylacetate → NAD + 2-Methyl-3-oxoadipate in the cytosol. maleylacetate reductase (EC 1.3.1.32), encoded by NZ_CP083761_1_3811 or NZ_CP083761_1_3982 or NZ_CP083761_1_847.

Genes: NZ_CP083761_1_3811, NZ_CP083761_1_3982, NZ_CP083761_1_847